Generic genome-scale metabolic model of Homo sapiens (QuantitativeBiology/ai-hackathon-humangem): Beta oxidation of odd-chain fatty acids (mitochondrial)
Organism: Homo sapiens
38 reactions and 11 genes.

- FAD + heneicosanoyl-CoA → (2E)-heneicosenoyl-CoA + FADH2 in the mitochondria. medium-chain acyl-CoA dehydrogenase (heneicosanoyl-CoA) (EC 1.3.8.7, 1.3.8.8, 1.3.8.9, 1.3.99.-), encoded by ACADVL or ACADL or ACADM or ACAD9.
- (2E)-heneicosenoyl-CoA + H2O → 3-hydroxyheneicosanoyl-CoA in the mitochondria. hydroxyacyl-CoA dehydrogenase trifunctional multienzyme complex ((2E)-heneicosenoyl-CoA) (EC 4.2.1.17), encoded by HADHA.
- 3-hydroxyheneicosanoyl-CoA + NAD+ → 3-oxoheneicosanoyl-CoA + H+ + NADH in the mitochondria. 3-hydroxyacyl-CoA dehydrogenase (3-hydroxyheneicosanoyl-CoA) (EC 1.1.1.35, 1.1.1.211), encoded by HSD17B10 and HADHA and HADH.
- 3-oxoheneicosanoyl-CoA + CoA → acetyl-CoA + nonadecanoyl-CoA in the mitochondria. acetyl-CoA C-acyltransferase (3-oxoheneicosanoyl-CoA) (EC 2.3.1.16, 1.1.1.211), encoded by HADHA and HADHB and ACAA2.
- FAD + nonadecanoyl-CoA → (2E)-nonadecenoyl-CoA + FADH2 in the mitochondria. medium-chain acyl-CoA dehydrogenase (nonadecanoyl-CoA) (EC 1.3.8.7, 1.3.8.8, 1.3.8.9, 1.3.99.-), encoded by ACADVL or ACADL or ACADM or ACAD9.
- (2E)-nonadecenoyl-CoA + H2O → 3-hydroxynonadecanoyl-CoA in the mitochondria. hydroxyacyl-CoA dehydrogenase trifunctional multienzyme complex ((2E)-nonadecenoyl-CoA) (EC 4.2.1.17), encoded by HADHA.
- 3-hydroxynonadecanoyl-CoA + NAD+ → 3-oxononadecanoyl-CoA + H+ + NADH in the mitochondria. 3-hydroxyacyl-CoA dehydrogenase (3-hydroxynonadecanoyl-CoA) (EC 1.1.1.35, 1.1.1.211), encoded by HSD17B10 and HADHA and HADH.
- 3-oxononadecanoyl-CoA + CoA → acetyl-CoA + heptadecanoyl-CoA in the mitochondria. acetyl-CoA C-acyltransferase (3-oxononadecanoyl-CoA) (EC 2.3.1.16, 1.1.1.211), encoded by HADHA and HADHB and ACAA2.
- FAD + heptadecanoyl-CoA → (2E)-heptadecenoyl-CoA + FADH2 in the mitochondria. medium-chain acyl-CoA dehydrogenase (heptadecanoyl-CoA) (EC 1.3.8.7, 1.3.8.8, 1.3.8.9, 1.3.99.-), encoded by ACADVL or ACADL or ACADM or ACAD9.
- (2E)-heptadecenoyl-CoA + H2O → 3-hydroxyheptadecanoyl-CoA in the mitochondria. hydroxyacyl-CoA dehydrogenase trifunctional multienzyme complex ((2E)-heptadecenoyl-CoA) (EC 4.2.1.17), encoded by HADHA.
- 3-hydroxyheptadecanoyl-CoA + NAD+ → 3-oxoheptadecanoyl-CoA + H+ + NADH in the mitochondria. 3-hydroxyacyl-CoA dehydrogenase (3-hydroxyheptadecanoyl-CoA) (EC 1.1.1.35, 1.1.1.211), encoded by HSD17B10 and HADHA and HADH.
- 3-oxoheptadecanoyl-CoA + CoA → acetyl-CoA + pentadecanoyl-CoA in the mitochondria. acetyl-CoA C-acyltransferase (3-oxoheptadecanoyl-CoA) (EC 2.3.1.16, 1.1.1.211), encoded by HADHA and HADHB and ACAA2.
- FAD + pentadecanoyl-CoA → (2E)-pentadecenoyl-CoA + FADH2 in the mitochondria. medium-chain acyl-CoA dehydrogenase (pentadecanoyl-CoA) (EC 1.3.8.7, 1.3.8.8, 1.3.8.9, 1.3.99.-), encoded by ACADVL or ACADL or ACADM or ACAD9.
- (2E)-pentadecenoyl-CoA + H2O → 3-hydroxypentadecanoyl-CoA in the mitochondria. hydroxyacyl-CoA dehydrogenase trifunctional multienzyme complex ((2E)-pentadecenoyl-CoA) (EC 4.2.1.17), encoded by HADHA.
- 3-hydroxypentadecanoyl-CoA + NAD+ → 3-oxopentadecanoyl-CoA + H+ + NADH in the mitochondria. 3-hydroxyacyl-CoA dehydrogenase (3-hydroxypentadecanoyl-CoA) (EC 1.1.1.35, 1.1.1.211), encoded by HSD17B10 and HADHA and HADH.
- 3-oxopentadecanoyl-CoA + CoA → acetyl-CoA + tridecanoyl-CoA in the mitochondria. acetyl-CoA C-acyltransferase (3-oxopentadecanoyl-CoA) (EC 2.3.1.16, 1.1.1.211), encoded by HADHA and HADHB and ACAA2.
- FAD + tridecanoyl-CoA → (2E)-tridecenoyl-CoA + FADH2 in the mitochondria. medium-chain acyl-CoA dehydrogenase (tridecanoyl-CoA) (EC 1.3.8.7, 1.3.8.8, 1.3.8.9, 1.3.99.-), encoded by ACADVL or ACADL or ACADM or ACAD9.
- (2E)-tridecenoyl-CoA + H2O → 3-hydroxytridecanoyl-CoA in the mitochondria. hydroxyacyl-CoA dehydrogenase trifunctional multienzyme complex ((2E)-tridecenoyl-CoA) (EC 4.2.1.17), encoded by HADHA.
- 3-hydroxytridecanoyl-CoA + NAD+ → 3-oxotridecanoyl-CoA + H+ + NADH in the mitochondria. 3-hydroxyacyl-CoA dehydrogenase (3-hydroxytridecanoyl-CoA) (EC 1.1.1.35, 1.1.1.211), encoded by HSD17B10 and HADHA and HADH.
- 3-oxotridecanoyl-CoA + CoA → acetyl-CoA + undecanoyl-CoA in the mitochondria. acetyl-CoA C-acyltransferase (3-oxotridecanoyl-CoA) (EC 2.3.1.16, 1.1.1.211), encoded by HADHA and HADHB and ACAA2.
- FAD + undecanoyl-CoA → (2E)-undecenoyl-CoA + FADH2 in the mitochondria. medium-chain acyl-CoA dehydrogenase (undecanoyl-CoA) (EC 1.3.8.7, 1.3.99.-), encoded by ACADM or ACAD9.
- (2E)-undecenoyl-CoA + H2O → 3-hydroxyundecanoyl-CoA in the mitochondria. enoyl-CoA hydratase ((2E)-undecenoyl-CoA) (EC 4.2.1.17), encoded by HADHA or ECHS1.
- 3-hydroxyundecanoyl-CoA + NAD+ → 3-oxoundecanoyl-CoA + H+ + NADH in the mitochondria. 3-hydroxyacyl-CoA dehydrogenase (3-hydroxyundecanoyl-CoA) (EC 1.1.1.35, 1.1.1.211), encoded by HSD17B10 and HADHA and HADH.
- 3-oxoundecanoyl-CoA + CoA → acetyl-CoA + nonanoyl-CoA in the mitochondria. acetyl-CoA C-acyltransferase (3-oxoundecanoyl-CoA) (EC 2.3.1.16, 1.1.1.211), encoded by HADHA and HADHB and ACAA2.
- FAD + nonanoyl-CoA → (2E)-nonenoyl-CoA + FADH2 in the mitochondria. medium-chain acyl-CoA dehydrogenase (nonanoyl-CoA) (EC 1.3.8.7, 1.3.99.-), encoded by ACADM or ACAD9.
- (2E)-nonenoyl-CoA + H2O → 3-hydroxynonanoyl-CoA in the mitochondria. enoyl-CoA hydratase ((2E)-nonenoyl-CoA) (EC 4.2.1.17), encoded by HADHA or ECHS1.
- 3-hydroxynonanoyl-CoA + NAD+ → 3-oxononanoyl-CoA + H+ + NADH in the mitochondria. 3-hydroxyacyl-CoA dehydrogenase (3-hydroxynonanoyl-CoA) (EC 1.1.1.35, 1.1.1.211), encoded by HSD17B10 and HADHA and HADH.
- 3-oxononanoyl-CoA + CoA → acetyl-CoA + heptanoyl-CoA in the mitochondria. acetyl-CoA C-acyltransferase (3-oxononanoyl-CoA) (EC 2.3.1.16, 1.1.1.211), encoded by HADHA and HADHB and ACAA2.
- FAD + heptanoyl-CoA → (2E)-heptenoyl-CoA + FADH2 in the mitochondria. medium-chain acyl-CoA dehydrogenase (heptanoyl-CoA) (EC 1.3.8.7, 1.3.99.-), encoded by ACADM or ACAD9.
- (2E)-heptenoyl-CoA + H2O → 3-hydroxyheptanoyl-CoA in the mitochondria. enoyl-CoA hydratase ((2E)-heptenoyl-CoA) (EC 4.2.1.17), encoded by HADHA or ECHS1.
- 3-hydroxyheptanoyl-CoA + NAD+ → 3-oxoheptanoyl-CoA + H+ + NADH in the mitochondria. 3-hydroxyacyl-CoA dehydrogenase (3-hydroxyheptanoyl-CoA) (EC 1.1.1.35, 1.1.1.211), encoded by HSD17B10 and HADHA and HADH.
- 3-oxoheptanoyl-CoA + CoA → acetyl-CoA + pentanoyl-CoA in the mitochondria. acetyl-CoA C-acyltransferase (3-oxoheptanoyl-CoA) (EC 2.3.1.16, 1.1.1.211), encoded by HADHA and HADHB and ACAA2.
- FAD + pentanoyl-CoA → (2E)-pentenoyl-CoA + FADH2 in the mitochondria. acyl-CoA dehydrogenase short/branched chain (pentanoyl-CoA) (EC 1.3.8.5), encoded by ACADSB.
- (2E)-pentenoyl-CoA + H2O → 3-hydroxypentanoyl-CoA in the mitochondria. enoyl-CoA hydratase, short chain ((2E)-pentenoyl-CoA) (EC 4.2.1.17), encoded by ECHS1.
- 3-hydroxypentanoyl-CoA + NAD+ → 3-oxopentanoyl-CoA + H+ + NADH in the mitochondria. 3-hydroxyacyl-CoA dehydrogenase (3-hydroxypentanoyl-CoA) (EC 1.1.1.35, 1.1.1.211), encoded by HSD17B10 and HADHA and HADH.
- 3-oxopentanoyl-CoA + CoA → acetyl-CoA + propanoyl-CoA in the mitochondria. acetyl-CoA:propanoyl-CoA 2-C-acetyltransferase (EC 2.3.1.16, 1.1.1.211), encoded by HADHA and HADHB and ACAA2.
- (10Z)-heptadecenoyl-CoA + 7 CoA + 6 FAD + 7 H2O + 7 NAD+ → 7 acetyl-CoA + 6 FADH2 + 7 H+ + 7 NADH + propanoyl-CoA in the mitochondria. (10Z)-heptadecenoyl-CoA oxidation, no gene assigned.
- 9-heptadecenoyl-CoA + 7 CoA + 6 FAD + 7 H2O + 7 NAD+ → 7 acetyl-CoA + 6 FADH2 + 7 H+ + 7 NADH + propanoyl-CoA in the mitochondria. 9-heptadecenoyl-CoA oxidation, no gene assigned.